One subsystem of L_gasseri (behzadk/ParaGEM), a genome-scale metabolic model of an organism or community that the file does not name: 8 reactions and 4 genes.
The model file names no subsystems; reactions are grouped by the subsystem or pathway that their identifiers have in BiGG, VMH, KEGG or MetaCyc, so a group may be only a fragment of its pathway.

- S-Adenosyl-L-homocysteine + H2O ⇌ Adenosine + L-Homocysteine in the cytosol. Adenosylhomocysteinase (EC 3.3.1.1), no gene assigned.
- 5-Methyltetrahydrofolate + L-Homocysteine → H+ + L-Methionine + 5,6,7,8-Tetrahydrofolate in the cytosol. Methionine synthase (EC 2.1.1.13), encoded by ABJ60953_1.
- ATP + H2O + L-Methionine → S-Adenosyl-L-methionine + Phosphate + Diphosphate in the cytosol. Methionine adenosyltransferase (EC 2.5.1.6), encoded by ABJ59854_1.
- S-Adenosyl-L-methionine + Cytosine ⇌ S-Adenosyl-L-homocysteine + H+ + 5-Methylcytosine in the cytosol. Cytosine 5 methyltransferase (EC 2.1.1.37), no gene assigned.
- S-Adenosyl-L-homocysteine + H2O → Adenine + S-Ribosyl-L-homocysteine in the cytosol. S-adenosylhomocysteine nucleosidase (EC 3.2.2.9), encoded by ABJ60561_1.
- S-Ribosyl-L-homocysteine → 4,5-dihydroxy-2,3-pentanedione + L-Homocysteine in the cytosol. S-ribosylhomocysteine cleavage enzyme (EC 4.4.1.21), encoded by ABJ60954_1.
- 4,5-dihydroxy-2,3-pentanedione → (2R,4S)-2-methyl-2,4-dihydroxydihydrofuran-3-one in the cytosol. 4,5-dihydroxy-2,3-pentanedione cyclization (spontaneous), spontaneous (no gene).
- H2O + (2R,4S)-2-methyl-2,4-dihydroxydihydrofuran-3-one → (2R,4S)-2-methyl-2,3,3,4-tetrahydroxytetrahydrofuran in the cytosol. (2R,4S)-2-methyl-2,3,3,4-tetrahydroxytetrahydrofuran synthesis (spontaneous), spontaneous (no gene).

Genes: ABJ60561_1, ABJ59854_1, ABJ60953_1, ABJ60954_1

Subsystem: Methionine Metabolism